MetaCyc:5-deoxystrigol biosynthesis in an organism or community that the file does not name
Subsystem of Model Exported from COBRA Toolbox (emilpaulitz/PCM), a genome-scale metabolic model of an organism or community that the file does not name. It holds 6 reactions and 3 genes.

reaction | equation | compartment | EC | gene rule | PMID
beta-carotene 9-cis-all-trans isomerase | beta-Carotene + 136.574 prot_Q7XA78 -> 9-cis-beta-Carotene | chloroplast | 5.2.1.14 | At1g03055 | -
beta-carotene 9-cis-all-trans isomerase (reversible) | 9-cis-beta-Carotene + 136.574 prot_Q7XA78 -> beta-Carotene | chloroplast | 5.2.1.14 | At1g03055 | -
9-cis-beta-carotene:O2 oxidoreductase (9',10'-cleaving) | O2, oxygen + 9-cis-beta-Carotene + 3.75721 prot_Q7XJM2 -> beta-Ionone + 9-cis-10'-Apo-beta-carotenal | chloroplast | 1.13.11.68 | At2g44990 | -
9-cis-beta-carotene:O2 oxidoreductase (9',10'-cleaving) (reversible) | beta-Ionone + 9-cis-10'-Apo-beta-carotenal + 2.85794 prot_Q7XJM2 -> O2, oxygen + 9-cis-beta-Carotene | chloroplast | 1.13.11.68 | At2g44990 | -
9-cis-10'-apo-beta-carotenal:O2 oxidoreductase (14,15-cleaving, carlactone-forming) | 2 O2, oxygen + 9-cis-10'-Apo-beta-carotenal + 1.38154 prot_Q8VY26 -> Carlactone + (2E,4E,6E)-7-Hydroxy-4-methylhepta-2,4,6-trienal | chloroplast | 1.13.11.69 | At4g32810 | -
9-cis-10'-apo-beta-carotenal:O2 oxidoreductase (14,15-cleaving, carlactone-forming) (reversible) | Carlactone + (2E,4E,6E)-7-Hydroxy-4-methylhepta-2,4,6-trienal + 2.99764 prot_Q8VY26 -> 2 O2, oxygen + 9-cis-10'-Apo-beta-carotenal | chloroplast | 1.13.11.69 | At4g32810 | -

Genes: At1g03055, At2g44990, At4g32810